Organism: Escherichia coli O157:H7
Category: Metabolite Pathway / Metabolic
Propagated by homology from SMP0653493

Description:
The metabolism of 1-Acyl-sn-glycero-3-phosphoethanolamine compounds represents a tightly coordinated sequence of biosynthetic and degradative processes that connect lipid metabolism with central carbon pathways such as glycolysis. The pathway typically begins with the formation of glycerol 3-phosphate, generated through the NADPH-dependent reduction of dihydroxyacetone phosphate (DHAP) by glycerol-3-phosphate dehydrogenase, linking the lipid pathway to glycolytic intermediates. This glycerol 3-phosphate then serves as a foundational scaffold for phospholipid biosynthesis. In the first acylation step, glycerol-3-phosphate acyltransferase transfers an acyl group from a corresponding acyl-CoA (such as lauroyl-, myristoyl-, or palmitoyl-CoA) to the sn-1 position, producing a lysophosphatidic acid (LysoPA) species. A second acyl chain, typically unsaturated, is added at the sn-2 position by 1-acylglycerol-3-phosphate O-acyltransferase, forming a fully acylated phosphatidic acid (PA). This PA is then activated by CDP-diglyceride synthetase using cytidine triphosphate (CTP) to yield CDP-diacylglycerol (CDP-DG), a key intermediate in the biosynthesis of phospholipids. Through the action of phosphatidylserine synthase, L-serine is incorporated to form phosphatidylserine (PS), which is subsequently decarboxylated by phosphatidylserine decarboxylase to produce phosphatidylethanolamine (PE). This PE can then undergo N-acylation of its ethanolamine headgroup, catalyzed by phospholipase A1, which transfers an additional acyl group (often saturated) from an acyl-CoA to form 1-Acyl-sn-glycero-3-phosphoethanolamine (N-acyl-PE). At this point, the N-acyl-PE molecule may function as a membrane-associated signaling or structural lipid. However, it can also be routed back into central metabolism. Glycerophosphoryl diester phosphodiesterase hydrolyzes the compound to yield 1-acyl-sn-glycerol 3-phosphate, ethanolamine, and a proton. The liberated ethanolamine is further catabolized by ethanolamine ammonia-lyase, which converts it into acetaldehyde and ammonia. Acetaldehyde is then oxidized by acetaldehyde dehydrogenase in the presence of NAD⁺ and Coenzyme A to form acetyl-CoA, a core metabolic intermediate that feeds directly into the TCA cycle or glycolysis via the acetyl-CoA.

References:
PMID 8041620, PMID 9278503, PMID 16738553, PMID 10074094, PMID 6251087, PMID 6997313, PMID 1557036, PMID 2995358, PMID 2002065, PMID 9205837, PMID 3042771, PMID 7610040, PMID 1851953, PMID 2829735, PMID 9098055

Pathway: 1-Acyl-sn-glycero-3-phosphoglycerol (N-C12:0) metabolism (SMP0678156)